One subsystem of blankName (saracardoso/Metabolic_Models), a genome-scale metabolic model of Homo sapiens: 53 reactions and 68 genes.

1. MAR05407, EC 4.2.1.1
   CO2 + H2O → carbonate  (extracellular)
   Genes: CA12 or CA2 or CA9 or CA14 or CA6 or CA1 or NAE1 or CA3 or CA4 or CA7 or CA5B or CA5A or CA8 or CA13
   Evidence: PMID 10938543, 11493685, 12713833, 12747791, 14640555, 17259996, 17504134, 17826101, 7011879, 7672338 Closed in the default model.

2. MAR05409
   carbonate → H+ + HCO3-  (extracellular) Closed in the default model.

3. MAR03955, EC 4.2.1.1
   CO2 + H2O → H+ + HCO3-  (cytosol)
   Genes: CA12 or CA2 or CA9 or CA14 or CA6 or CA1 or NAE1 or CA3 or CA4 or CA7 or CA5B or CA5A or CA8 or CA13 Closed in the default model.

4. MAR08749
   H+ + HCO3- → carbonate  (cytosol) Closed in the default model.

5. MAR03984, EC 1.11.1.6
   2 H2O2 → 2 H2O + O2  (peroxisome)
   Genes: CAT or ABTB2
   Evidence: PMID 12054464, 1657986

6. MAR04201, EC 1.11.1.6, 1.11.1.7
   H2O2 + methanol → formaldehyde + 2 H2O  (cytosol)
   Genes: PRDX6 or EPX or CAT or PXDN or PXDNL or LPO
   Evidence: PMID 12054464 Closed in the default model.

7. MAR04202, EC 1.1.1.244
   methanol + NAD+ → formaldehyde + H+ + NADH  (cytosol)
   Genes: ADHFE1 or ADH6 or PTGR3 or ADH1A or ADH7 or ADH1B or ADH5 or ADH4 or ADH1C Closed in the default model.

8. MAR05127
   NH4+ → H+ + NH3  (cytosol) Closed in the default model.

9. MAR05128
   NH4+ → H+ + NH3  (extracellular) Closed in the default model.

10. MAR05363, EC 3.6.1.25
   H2O + triphosphate → H+ + Pi + PPi  (cytosol)
   Evidence: PMID 11278456

11. MAR05406, EC 4.2.1.1
   CO2 + H2O → carbonate  (cytosol)
   Genes: CA12 or CA2 or CA9 or CA14 or CA6 or CA1 or NAE1 or CA3 or CA4 or CA7 or CA5B or CA5A or CA8 or CA13
   Evidence: PMID 10938543, 11493685, 12713833, 12747791, 14640555, 17259996, 17504134, 17826101, 7011879, 7672338 Closed in the default model.

12. MAR07794
   H2O + PPi → H+ + 2 Pi  (nucleus)
   Genes: LHPP or PPA2 or PRUNE1 or PPA1

13. MAR08617
   H2O + triphosphate → H+ + Pi + PPi  (mitochondria)

14. MAR08750
   H+ + HCO3- → carbonate  (mitochondria) Closed in the default model.

15. MAR08751, EC 4.2.1.1
   CO2 + H2O → carbonate  (mitochondria)
   Genes: CA5B or CA5A Closed in the default model.

16. MAR08752, EC 1.11.1.7, 1.11.1.8, 1.11.2.2
   H2O2 + methanol → formaldehyde + 2 H2O  (lysosome)
   Genes: MPO or TPO or PRDX6 or EPX or LPO Closed in the default model.

17. Thioredoxin (Ubiquinone 10) Reductase (NADPH), EC 1.8.1.9
   H+ + NADPH + ubiquinone → NADP+ + ubiquinol  (cytosol)
   Genes: TXNRD1
   Evidence: PMID 12435734, 8577704, 8999974

18. Thioredoxin (Ubiquinone 10) Reductase (NADH), EC 1.8.1.9
   H+ + NADH + ubiquinone → NAD+ + ubiquinol  (cytosol)
   Genes: TXNRD1
   Evidence: PMID 12435734, 8577704, 8999974

19. Steroyl Coenzyme A, Hydrogen-Donor:Oxygen Oxidoreductase Polyunsaturated Fatty Acid Biosynthesis, EC 1.14.19.1
   2 ferrocytochrome B5 + 2 H+ + O2 + palmitoyl-CoA → 2 ferricytochrome B5 + 2 H2O + palmitoleoyl-CoA  (cytosol)
   Genes: SCD or SCD5
   Evidence: PMID 15907797, 17530838, 18286258 Closed in the default model.

20. Steroyl Coenzyme A, Hydrogen-Donor:Oxygen Oxidoreductase Polyunsaturated Fatty Acid Biosynthesis, EC 1.14.19.1
   2 ferrocytochrome B5 + 2 H+ + O2 + stearoyl-CoA → 2 ferricytochrome B5 + 2 H2O + oleoyl-CoA  (cytosol)
   Genes: SCD or SCD5
   Evidence: PMID 15907797, 17530838, 18286258 Closed in the default model.

21. 2-Amino-4-Hydroxy-6- (Erythro-1, 2, 3-Trihydroxypropyl) Dihydropteridine Triphosphate Phosphohydrolase (Alkaline Optimum), EC 3.1.3.1
   3 H2O + 6-[(1S,2R)-1,2-dihydroxy-3-triphosphooxypropyl]-7,8-dihydropterin → dihydroneopterin + 2 H+ + 3 Pi  (extracellular)
   Genes: ALPL
   Evidence: PMID 1730777 Closed in the default model.

22. 3, 4-Dihydroxymandelaldehyde:NAD+ Oxidoreductase Tyrosine Metabolism, EC 1.2.1.5
   H2O + NAD+ + 3,4-dihydroxymandelaldehyde → 2 H+ + NADH + 3,4-dihydroxymandelate  (mitochondria)
   Genes: ALDH3B1 or ALDH3A1 or ALDH3B2 or ALDH1A3
   Evidence: PMID 10424772, 11958479, 3466164 Closed in the default model.

23. 3, 4-Dihydroxymandelaldehyde:NADP+ Oxidoreductase Tyrosine Metabolism, EC 1.2.1.5
   H2O + NADP+ + 3,4-dihydroxymandelaldehyde → 2 H+ + NADPH + 3,4-dihydroxymandelate  (mitochondria)
   Genes: ALDH3B1 or ALDH3A1 or ALDH3B2 or ALDH1A3
   Evidence: PMID 11790142, 12604221 Closed in the default model.

24. 3-Methoxy-4-Hydroxyphenylacetaldehyde:NAD+ Oxidoreductase Tyrosine Metabolism, EC 1.2.1.5
   H2O + NAD+ + 3-methoxy-4-hydroxyphenylacetaldehyde → 2 H+ + NADH + homovanillate  (mitochondria)
   Genes: ALDH3B1 or ALDH3A1 or ALDH3B2 or ALDH1A3
   Evidence: PMID 17379813, 18621017 Closed in the default model.

25. 3-Methoxy-4-Hydroxyphenylacetaldehyde:NADP+ Oxidoreductase Tyrosine Metabolism, EC 1.2.1.5
   H2O + NADP+ + 3-methoxy-4-hydroxyphenylacetaldehyde → 2 H+ + NADPH + homovanillate  (mitochondria)
   Genes: ALDH3B1 or ALDH3A1 or ALDH3B2 or ALDH1A3
   Evidence: PMID 1898068 Closed in the default model.

26. 3-Methoxy-4-Hydroxyphenylglycolaldehyde:NAD+ Oxidoreductase Tyrosine Metabolism, EC 1.2.1.5
   H2O + NAD+ + 3-methoxy-4-hydroxyphenylglycolaldehyde → 2 H+ + NADH + vanillylmandelate  (mitochondria)
   Genes: ALDH3B1 or ALDH3A1 or ALDH3B2 or ALDH1A3
   Evidence: PMID 17379813, 18621017 Closed in the default model.

27. 3-Methoxy-4-Hydroxyphenylglycolaldehyde:NADP+ Oxidoreductase Tyrosine Metabolism, EC 1.2.1.5
   H2O + NADP+ + 3-methoxy-4-hydroxyphenylglycolaldehyde → 2 H+ + NADPH + vanillylmandelate  (mitochondria)
   Genes: ALDH3B1 or ALDH3A1 or ALDH3B2 or ALDH1A3
   Evidence: PMID 17379813, 18621017 Closed in the default model.

28. Uroporphyrinogen I Carboxy-Lyase, EC 4.1.1.37
   4 H+ + uroporphyrinogen I ⇌ 4 CO2 + coproporphyrinogen I  (extracellular)
   Genes: UROD
   Evidence: PMID 17360334

29. Sterol O-Acyltransferase, EC 2.3.1.26
   cholesterol + (2E)-hexadecenoyl-CoA → cholesterol-ester-palmn + CoA  (endoplasmic reticulum)
   Genes: SOAT1 or SOAT2
   Evidence: PMID 2760547, 7822296, 9242919 Closed in the default model.

30. Glycerol-3-Phosphate 1-O-Acyltransferase, EC 2.3.1.15
   sn-glycerol-3-phosphate + (2E)-hexadecenoyl-CoA → 1-acylglycerol-3P-palmn + CoA  (cytosol)
   Genes: GPAT3 or GPAT4
   Evidence: PMID 12573444, 17170135, 17389595

31. D-Galactosyl-N-Acetyl-D-Galactosaminyl- (N-Acetylneuraminyl)-D- Galactosyl-D-Glucosylceramide Galactohydrolase, EC 3.2.1.23
   H2O + GM1 → galactose + GM2  (extracellular)
   Genes: GLB1
   Evidence: PMID 12133002, 4475632, 5810070

32. Acyl-CoA Oxidase, EC 1.3.3.6
   butyryl-CoA + ubiquinone → crotonyl-CoA + ubiquinol  (mitochondria)
   Genes: ACOX3 or ACOX1
   Evidence: PMID 17603022, 1774065, 3597357, 6240978, 7876265

33. Long-Chain-Acyl Coenzyme A Dehydrogenase, EC 2.3.1.86
   gamma-linolenoyl-CoA + 4 H+ + 2 malonyl-CoA + 2 NADPH + 2 O2 → 4 CO2 + 2 CoA + dihomo-gamma-linolenoyl-CoA + 2 H2O + 2 NADP+  (endoplasmic reticulum)

34. Dihydrolipoyl Dehydrogenase, EC 1.8.1.4
   H+ + H2O2 + thiocyanate ⇌ H2O + hypothiocyanite  (extracellular)
   Genes: LPO
   Evidence: PMID 11013238, 9665099

35. RE0936E
   H2O + beta-casomorphin → isoleucine + beta-casomorphin (1-6)  (extracellular)
   Genes: ACE2
   Evidence: PMID 10969042, 11815627 Closed in the default model.

36. RE0937E, EC 3.1.6.2
   H2O + neocasomorphin → isoleucine + neocasomorphin (1-5)  (extracellular)
   Genes: ACE2
   Evidence: PMID 10969042, 11815627 Closed in the default model.

37. RE0938E
   H2O + apelin-13 → phenylalanine + apelin-(1-12)  (extracellular)
   Genes: ACE2
   Evidence: PMID 10969042, 11384769, 11815627 Closed in the default model.

38. Peroxidase, EC 1.11.1.7
   3 H2O2 + 2 Cyanosulfurous Acid Anion → 6 H+ + 2 H2O + 2 sulfite + 2 Cyanate  (extracellular)
   Genes: LPO
   Evidence: PMID 11013238

39. 2',3'-Cyclic-Nucleotide 3'-Phosphodiesterase, EC 3.1.4.37
   H2O + 2,3-cyclic-UMP ⇌ H+ + 3-UMP  (extracellular)
   Genes: CNP
   Evidence: PMID 12225906

40. Chymase, EC 3.4.21.39
   2 H2O + kinetensin → leucine + phenylalanine + kinetensin 1-7  (extracellular)
   Genes: CMA1
   Evidence: PMID 1800960 Closed in the default model.

41. Carboxypeptidase A, EC 3.4.17.1
   H2O + kinetensin → leucine + kinetensin 1-8  (extracellular)
   Genes: CPA1 or CPA2 or CPA5 or CPA6
   Evidence: PMID 1800960 Closed in the default model.

42. Carboxypeptidase A, EC 3.4.17.1
   H2O + neuromedin N → leucine + neuromedin N(1-4)  (extracellular)
   Genes: CPA1 or CPA2 or CPA5 or CPA6
   Evidence: PMID 1309362 Closed in the default model.

43. Peptidyl-Dipeptidase A, EC 3.4.15.1
   H2O + N-acetyl-seryl-aspartyl-lysyl-proline → N-acetyl-seryl-aspartate + lysyl-proline  (extracellular)
   Genes: ACE2 or ACE
   Evidence: PMID 11244003 Closed in the default model.

44. Peroxidase, EC 1.11.1.7
   chloride + H+ + H2O2 ⇌ H2O + hypochlorite  (extracellular)
   Genes: LPO
   Evidence: PMID 10753880

45. Peroxidase, EC 1.11.1.7
   H+ + nitrite + hypochlorite ⇌ H2O + nitryl-chloride  (extracellular)
   Genes: LPO
   Evidence: PMID 9450756

46. Beta-Glucuronidase, EC 3.2.1.31
   H2O + gamma-CEHC-glucuronide ⇌ H+ + glucuronate + gamma-carboxyethyl-hydroxychroman  (extracellular)
   Genes: KL
   Evidence: PMID 10191290

47. Beta-Glucuronidase, EC 3.2.1.31
   H2O + alpha-CEHC-glucuronide → H+ + glucuronate + 3-carboxy-alpha-chromanol  (extracellular)
   Genes: KL
   Evidence: PMID 10191290, 10690708, 11087858, 11818531 Closed in the default model.

48. P-Cresol Sulfate Formation from P-Cresol
   PAPS + P-Cresol → PAP + P-Cresol Sulfate  (cytosol)
   Genes: SULT1A1
   Evidence: PMID 19667173, 22306194

49. Oxaloacetate Decarboxylase
   H+ + OAA → CO2 + pyruvate  (cytosol) Closed in the default model.

50. Transport of De-Fuc Form of Pa6, Lysosomal
   de-Fuc form of PA6 (wo peptide linkage) [cytosol] → de-Fuc form of PA6 (wo peptide linkage) [lysosome] Closed in the default model.

51. 2-Deoxyuridine 5-Diphosphate:Oxidized-Thioredoxin 2-Oxidoreductase, EC 1.17.4.1
   dADP + H2O + oxidized thioredoxin → ADP + thioredoxin  (mitochondria)
   Genes: (RRM2B and TXN2 and RRM1 and RRM2) or (RRM2B and TXN and RRM1 and RRM2)
   Evidence: PMID 5553404, 5671058

52. NADPH:Oxidized-Thioredoxin Oxidoreductase, EC 1.8.1.9
   NADP+ + thioredoxin → H+ + NADPH + oxidized thioredoxin  (mitochondria)
   Genes: TXNRD2 or TXNRD1
   Evidence: PMID 5553404, 5671058

53. 2-Deoxyuridine 5-Diphosphate:Oxidized-Thioredoxin 2-Oxidoreductase, EC 1.17.4.1
   dGDP + H2O + oxidized thioredoxin → GDP + thioredoxin  (mitochondria)
   Genes: (RRM2B and TXN2 and RRM1 and RRM2) or (RRM2B and TXN and RRM1 and RRM2)
   Evidence: PMID 5553404, 5671058

Genes: CA12, CA2, CA9, CA14, CA6, CA1, NAE1, CA3, CA4, CA7, CA5B, CA5A, CA8, CA13, CAT, ABTB2, PRDX6, EPX, PXDN, PXDNL, LPO, ADHFE1, ADH6, PTGR3, ADH1A, ADH7, ADH1B, ADH5, ADH4, ADH1C, LHPP, PPA2, PRUNE1, PPA1, MPO, TPO, TXNRD1, SCD, SCD5, ALPL, ALDH3B1, ALDH3A1, ALDH3B2, ALDH1A3, UROD, SOAT1, SOAT2, GPAT3, GPAT4, GLB1, RRM2B, TXN2, RRM1, RRM2, TXN, TXNRD2, ACOX3, ACOX1, ACE2, CNP, CMA1, CPA1, CPA2, CPA5, CPA6, ACE, KL, SULT1A1

Subsystem: Miscellaneous